blankName (SysBioChalmers/Yarrowia_Multifactor): Fatty acid biosynthesis
Organism: Yarrowia lipolytica CLIB122
25 reactions and 9 genes.

reaction | equation | compartment | EC | gene rule | PMID
109: acetyl-CoA carboxylase | ATP + bicarbonate + acetyl-CoA + 5.19298e-05 prot_Q6C416 + 0.000193762 prot_Q6CC91 => H+_p+1 + ADP + malonyl-CoA + phosphate | cytoplasm | - | YALI0C11407g and YALI0E30591g | -
108: acetyl-Coa carboxylase | bicarbonate [mitochondrion] + ATP [mitochondrion] + acetyl-CoA [mitochondrion] + 2.31741 prot_Q6CC91 [cytoplasm] => ADP [mitochondrion] + malonyl-CoA [mitochondrion] + H+_p+1 [mitochondrion] + phosphate [mitochondrion] | several | - | YALI0C11407g | -
721_EXP_1: malonyl-CoA-ACP transacylase | ACP1 [mitochondrion] + malonyl-CoA [mitochondrion] + 0.390526 prot_Q6BZV1 [cytoplasm] + 0.107641 prot_Q6C926 [cytoplasm] + 0.368364 prot_Q6CBE4 [cytoplasm] + 0.311795 prot_Q6CGI2 [cytoplasm] => CoA [mitochondrion] + carboxyacetyl-ACP [mitochondrion] | several | - | YALI0F30679g and YALI0A19096g and YALI0C19624g and YALI0D14850g | -
2142: B-ketoacyl-ACP synthase (acetoacetyl-ACP) | acetyl-ACP [mitochondrion] + H+_p+1 [mitochondrion] + carboxyacetyl-ACP [mitochondrion] + 258.186 prot_Q6BZV1 [cytoplasm] + 71.1643 prot_Q6C926 [cytoplasm] => acetoacetyl-ACP [mitochondrion] + ACP1 [mitochondrion] + CO2 [mitochondrion] | several | - | YALI0F30679g and YALI0D14850g | -
2145: 3-oxoacyl-ACP reductase (3-hydroxybutanoyl-ACP) | acetoacetyl-ACP [mitochondrion] + NADPH [mitochondrion] + H+_p+1 [mitochondrion] + 0.533161 prot_Q6BZY3 [cytoplasm] => 3-hydroxybutanoyl-ACP [mitochondrion] + NADP(+) [mitochondrion] | several | - | YALI0F29975g | -
2148: 3-hydroxyacyl-thioester dehydratase (trans-but-2-enoyl-ACP) | 3-hydroxybutanoyl-ACP [mitochondrion] + 0.687377 prot_Q6CGI2 [cytoplasm] => trans-but-2-enoyl-ACP [mitochondrion] + H2O [mitochondrion] | several | - | YALI0A19096g | -
2148_REV: 3-hydroxyacyl-thioester dehydratase (trans-but-2-enoyl-ACP) (reversible) | trans-but-2-enoyl-ACP [mitochondrion] + H2O [mitochondrion] + 0.687377 prot_Q6CGI2 [cytoplasm] => 3-hydroxybutanoyl-ACP [mitochondrion] | several | - | YALI0A19096g | -
2151: enoyl-ACP reductase (butanoyl-ACP) | trans-but-2-enoyl-ACP [mitochondrion] + NADPH [mitochondrion] + H+_p+1 [mitochondrion] + 0.297302 prot_Q6CBE4 [cytoplasm] => butanoyl-ACP [mitochondrion] + NADP(+) [mitochondrion] | several | - | YALI0C19624g | -
2143: B-ketoacyl-ACP synthase (3-oxo-hexanoyl-ACP) | butanoyl-ACP [mitochondrion] + H+_p+1 [mitochondrion] + carboxyacetyl-ACP [mitochondrion] + 258.186 prot_Q6BZV1 [cytoplasm] + 71.1643 prot_Q6C926 [cytoplasm] => 3-oxo-hexanoyl-ACP [mitochondrion] + ACP1 [mitochondrion] + CO2 [mitochondrion] | several | - | YALI0F30679g and YALI0D14850g | -
2146: 3-oxoacyl-ACP reductase (3-hydroxyhexanoyl-ACP) | 3-oxo-hexanoyl-ACP [mitochondrion] + NADPH [mitochondrion] + H+_p+1 [mitochondrion] + 0.533161 prot_Q6BZY3 [cytoplasm] => 3-hydroxyhexanoyl-ACP [mitochondrion] + NADP(+) [mitochondrion] | several | - | YALI0F29975g | -
2149: 3-hydroxyacyl-thioester dehydratase (trans-hex-2-enoyl-ACP) | 3-hydroxyhexanoyl-ACP [mitochondrion] + 0.687377 prot_Q6CGI2 [cytoplasm] => trans-hex-2-enoyl-ACP [mitochondrion] + H2O [mitochondrion] | several | - | YALI0A19096g | -
2149_REV: 3-hydroxyacyl-thioester dehydratase (trans-hex-2-enoyl-ACP) (reversible) | trans-hex-2-enoyl-ACP [mitochondrion] + H2O [mitochondrion] + 0.687377 prot_Q6CGI2 [cytoplasm] => 3-hydroxyhexanoyl-ACP [mitochondrion] | several | - | YALI0A19096g | -
2152: enoyl-ACP reductase (hexanoyl-ACP) | trans-hex-2-enoyl-ACP [mitochondrion] + NADPH [mitochondrion] + H+_p+1 [mitochondrion] + 0.297302 prot_Q6CBE4 [cytoplasm] => hexanoyl-ACP [mitochondrion] + NADP(+) [mitochondrion] | several | - | YALI0C19624g | -
2144: B-ketoacyl-ACP synthase (3-oxo-octanoyl-ACP) | hexanoyl-ACP [mitochondrion] + H+_p+1 [mitochondrion] + carboxyacetyl-ACP [mitochondrion] + 258.186 prot_Q6BZV1 [cytoplasm] + 71.1643 prot_Q6C926 [cytoplasm] => 3-oxo-octanoyl-ACP [mitochondrion] + ACP1 [mitochondrion] + CO2 [mitochondrion] | several | - | YALI0F30679g and YALI0D14850g | -
2147: 3-oxoacyl-ACP reductase (3-hydroxyoctanoyl-ACP) | 3-oxo-octanoyl-ACP [mitochondrion] + NADPH [mitochondrion] + H+_p+1 [mitochondrion] + 0.533161 prot_Q6BZY3 [cytoplasm] => 3-hydroxyoctanoyl-ACP [mitochondrion] + NADP(+) [mitochondrion] | several | - | YALI0F29975g | -
2150: 3-hydroxyacyl-thioester dehydratase (trans-oct-2-enoyl-ACP) | 3-hydroxyoctanoyl-ACP [mitochondrion] + 0.687377 prot_Q6CGI2 [cytoplasm] => trans-oct-2-enoyl-ACP [mitochondrion] + H2O [mitochondrion] | several | - | YALI0A19096g | -
2150_REV: 3-hydroxyacyl-thioester dehydratase (trans-oct-2-enoyl-ACP) (reversible) | trans-oct-2-enoyl-ACP [mitochondrion] + H2O [mitochondrion] + 0.687377 prot_Q6CGI2 [cytoplasm] => 3-hydroxyoctanoyl-ACP [mitochondrion] | several | - | YALI0A19096g | -
2153: enoyl-ACP reductase (octanoyl-ACP) | trans-oct-2-enoyl-ACP [mitochondrion] + NADPH [mitochondrion] + H+_p+1 [mitochondrion] + 0.297302 prot_Q6CBE4 [cytoplasm] => octanoyl-ACP [mitochondrion] + NADP(+) [mitochondrion] | several | - | YALI0C19624g | -
721_EXP_2: malonyl-CoA-ACP transacylase | ACP1 [mitochondrion] + malonyl-CoA [mitochondrion] + 0.0751472 prot_Q6BZY3 [cytoplasm] + 0.0922972 prot_Q6C5F2 [cytoplasm] + 0.0400806 prot_Q6C7X2 [cytoplasm] => CoA [mitochondrion] + carboxyacetyl-ACP [mitochondrion] | several | - | YALI0D24629g and YALI0F29975g and YALI0E18590g | -
721_REV_EXP_1: malonyl-CoA-ACP transacylase (reversible) | CoA [mitochondrion] + carboxyacetyl-ACP [mitochondrion] + 0.177422 prot_Q6BZV1 [cytoplasm] + 0.0489032 prot_Q6C926 [cytoplasm] + 0.167354 prot_Q6CBE4 [cytoplasm] + 0.141653 prot_Q6CGI2 [cytoplasm] => ACP1 [mitochondrion] + malonyl-CoA [mitochondrion] | several | - | YALI0F30679g and YALI0A19096g and YALI0C19624g and YALI0D14850g | -
99_EXP_1: acetyl-CoA ACP transacylase | ACP1 [mitochondrion] + acetyl-CoA [mitochondrion] + 0.286798 prot_Q6BZV1 [cytoplasm] + 0.0790509 prot_Q6C926 [cytoplasm] + 0.270523 prot_Q6CBE4 [cytoplasm] + 0.228979 prot_Q6CGI2 [cytoplasm] => acetyl-ACP [mitochondrion] + CoA [mitochondrion] | several | - | YALI0F30679g and YALI0A19096g and YALI0C19624g and YALI0D14850g | -
99_REV_EXP_1: acetyl-CoA ACP transacylase (reversible) | acetyl-ACP [mitochondrion] + CoA [mitochondrion] + 0.177422 prot_Q6BZV1 [cytoplasm] + 0.0489032 prot_Q6C926 [cytoplasm] + 0.167354 prot_Q6CBE4 [cytoplasm] + 0.141653 prot_Q6CGI2 [cytoplasm] => ACP1 [mitochondrion] + acetyl-CoA [mitochondrion] | several | - | YALI0F30679g and YALI0A19096g and YALI0C19624g and YALI0D14850g | -
99_EXP_2: acetyl-CoA ACP transacylase | ACP1 [mitochondrion] + acetyl-CoA [mitochondrion] + 0.392951 prot_Q6BZY3 [cytoplasm] + 0.48263 prot_Q6C5F2 [cytoplasm] + 0.209585 prot_Q6C7X2 [cytoplasm] => acetyl-ACP [mitochondrion] + CoA [mitochondrion] | several | - | YALI0D24629g and YALI0F29975g and YALI0E18590g | -
99_REV_EXP_2: acetyl-CoA ACP transacylase (reversible) | acetyl-ACP [mitochondrion] + CoA [mitochondrion] + 0.33431 prot_Q6BZY3 [cytoplasm] + 0.410606 prot_Q6C5F2 [cytoplasm] + 0.178308 prot_Q6C7X2 [cytoplasm] => ACP1 [mitochondrion] + acetyl-CoA [mitochondrion] | several | - | YALI0D24629g and YALI0F29975g and YALI0E18590g | -
721_REV_EXP_2: malonyl-CoA-ACP transacylase (reversible) | CoA [mitochondrion] + carboxyacetyl-ACP [mitochondrion] + 0.33431 prot_Q6BZY3 [cytoplasm] + 0.410606 prot_Q6C5F2 [cytoplasm] + 0.178308 prot_Q6C7X2 [cytoplasm] => ACP1 [mitochondrion] + malonyl-CoA [mitochondrion] | several | - | YALI0D24629g and YALI0F29975g and YALI0E18590g | -